Biosynthesis of secondary metabolites - Variovorax sp. PMC12 (part 3 of 3)
KEGG pathway vam01110
Organism: Variovorax sp. PMC12 (Prokaryotes > Bacteria > Betaproteobacteria > Variovorax)
Genes are placed on KEGG's reference pathway by orthology. The organism may not use every step.

## Further reactions
- Phosphatidylethanolamine <=> 1,2-Diacyl-sn-glycerol. Phosphatidylethanolamine + H2O <=> 1,2-Diacyl-sn-glycerol + Ethanolamine phosphate (R02052, EC 3.1.4.3). Catalysed by phospholipase C: C4F17_05065, C4F17_32630.
- ADP <=> ATP. ATP + NDP <=> ADP + Nucleoside triphosphate (R00331, EC 2.7.4.6). Catalysed by nucleoside-diphosphate kinase: C4F17_03025.
- L-Glutamate 5-semialdehyde <=> L-Glutamyl 5-phosphate. L-Glutamate 5-semialdehyde + Orthophosphate + NADP+ <=> L-Glutamyl 5-phosphate + NADPH + H+ (R03313, EC 1.2.1.41). Catalysed by glutamate-5-semialdehyde dehydrogenase: C4F17_16545.
- N-Acetyl-L-glutamate 5-semialdehyde <=> N-Acetyl-L-glutamate 5-phosphate. N-Acetyl-L-glutamate 5-semialdehyde + Orthophosphate + NADP+ <=> N-Acetyl-L-glutamate 5-phosphate + NADPH + H+ (R03443, EC 1.2.1.38). Catalysed by N-acetyl-gamma-glutamyl-phosphate reductase: argC (C4F17_19670), argC (C4F17_31205).
- S-Adenosylmethioninamine + Putrescine <=> Spermidine. S-Adenosylmethioninamine + Putrescine <=> 5'-Methylthioadenosine + Spermidine (R01920, EC 2.5.1.16). Catalysed by spermidine synthase: C4F17_19250.
- L-Ornithine <=> L-Proline. L-Ornithine <=> L-Proline + Ammonia (R00671, EC 4.3.1.12). Catalysed by ornithine cyclodeaminase: C4F17_22595.
- sn-Glycerol 3-phosphate <=> Glycerone phosphate. sn-Glycerol 3-phosphate + NAD+ <=> Glycerone phosphate + NADH + H+ (R00842, EC 1.1.1.94). Catalysed by glycerol-3-phosphate dehydrogenase (NAD(P)+): C4F17_25115.
- sn-Glycerol 3-phosphate <=> Glycerone phosphate. sn-Glycerol 3-phosphate + NADP+ <=> Glycerone phosphate + NADPH + H+ (R00844, EC 1.1.1.94). Catalysed by glycerol-3-phosphate dehydrogenase (NAD(P)+): C4F17_25115.
- sn-Glycerol 3-phosphate <=> Glycerone phosphate. sn-Glycerol 3-phosphate + FAD <=> Glycerone phosphate + FADH2 (R00848, EC 1.1.5.3). Catalysed by glycerol-3-phosphate dehydrogenase: C4F17_01175, C4F17_16850.
- sn-Glycerol 3-phosphate <=> 1-Acyl-sn-glycerol 3-phosphate. Acyl phosphate + sn-Glycerol 3-phosphate <=> 1-Acyl-sn-glycerol 3-phosphate + Orthophosphate (R12241, EC 2.3.1.275). Catalysed by acyl phosphate:glycerol-3-phosphate acyltransferase: C4F17_26490.
- D-Ribulose 5-phosphate <=> D-Xylulose 5-phosphate (R01529, EC 5.1.3.1). Catalysed by ribulose-phosphate 3-epimerase: rpe (C4F17_16230).
- 2-Polyprenyl-6-methoxy-1,4-benzoquinone <=> 2-Polyprenyl-3-methyl-6-methoxy-1,4-benzoquinone. 2-Polyprenyl-6-methoxy-1,4-benzoquinone + S-Adenosyl-L-methionine <=> 2-Polyprenyl-3-methyl-6-methoxy-1,4-benzoquinone + S-Adenosyl-L-homocysteine (R08774). Catalysed by demethylmenaquinone methyltransferase / 2-methoxy-6-polyprenyl-1,4-benzoquinol methylase: C4F17_06185, C4F17_24960.
- 2-Polyprenyl-3-methyl-6-methoxy-1,4-benzoquinone <=> 2-Polyprenyl-3-methyl-5-hydroxy-6-methoxy-1,4-benzoquinone. 2-Polyprenyl-3-methyl-6-methoxy-1,4-benzoquinone + Reduced acceptor + Oxygen <=> 2-Polyprenyl-3-methyl-5-hydroxy-6-methoxy-1,4-benzoquinone + Acceptor + H2O (R08775, EC 1.14.13.-). Catalysed by 3-demethoxyubiquinol 3-hydroxylase: C4F17_13720.
- D-Fructose 6-phosphate <=> D-Fructose 1,6-bisphosphate. ATP + D-Fructose 6-phosphate <=> ADP + D-Fructose 1,6-bisphosphate (R00756, EC 2.7.1.11). Catalysed by ATP-dependent phosphofructokinase / diphosphate-dependent phosphofructokinase: C4F17_16485.
- D-Fructose 1,6-bisphosphate <=> Glycerone phosphate + D-Glyceraldehyde 3-phosphate (R01068, EC 4.1.2.13). Catalysed by fructose-bisphosphate aldolase, class I: C4F17_04085; fructose-bisphosphate aldolase, class II: C4F17_20175.
- D-Glyceraldehyde 3-phosphate <=> Glycerone phosphate (R01015, EC 5.3.1.1). Catalysed by triosephosphate isomerase (TIM): C4F17_08890.
- D-Glyceraldehyde 3-phosphate <=> 3-Phospho-D-glyceroyl phosphate. D-Glyceraldehyde 3-phosphate + Orthophosphate + NAD+ <=> 3-Phospho-D-glyceroyl phosphate + NADH + H+ (R01061, EC 1.2.1.12). Catalysed by glyceraldehyde 3-phosphate dehydrogenase (phosphorylating): gap (C4F17_19325).
- D-Glyceraldehyde 3-phosphate + D-Fructose 6-phosphate <=> D-Erythrose 4-phosphate + D-Xylulose 5-phosphate. D-Fructose 6-phosphate + D-Glyceraldehyde 3-phosphate <=> D-Erythrose 4-phosphate + D-Xylulose 5-phosphate (R01067, EC 2.2.1.1). Catalysed by transketolase: C4F17_15395, C4F17_15400, C4F17_19320.
- D-Glyceraldehyde 3-phosphate + Sedoheptulose 7-phosphate <=> D-Xylulose 5-phosphate + D-Ribose 5-phosphate. Sedoheptulose 7-phosphate + D-Glyceraldehyde 3-phosphate <=> D-Ribose 5-phosphate + D-Xylulose 5-phosphate (R01641, EC 2.2.1.1). Catalysed by transketolase: C4F17_15395, C4F17_15400, C4F17_19320.
- D-Ribose 5-phosphate <=> 5-Phospho-alpha-D-ribose 1-diphosphate. ATP + D-Ribose 5-phosphate <=> AMP + 5-Phospho-alpha-D-ribose 1-diphosphate (R01049, EC 2.7.6.1). Catalysed by ribose-phosphate pyrophosphokinase: C4F17_24005.
- D-Ribose 5-phosphate <=> D-Ribulose 5-phosphate (R01056, EC 5.3.1.6). Catalysed by ribose 5-phosphate isomerase A: C4F17_02885.
- D-Glyceraldehyde 3-phosphate + Sedoheptulose 7-phosphate <=> D-Erythrose 4-phosphate + D-Fructose 6-phosphate. Sedoheptulose 7-phosphate + D-Glyceraldehyde 3-phosphate <=> D-Erythrose 4-phosphate + D-Fructose 6-phosphate (R08575, EC 2.2.1.2). Catalysed by transaldolase: C4F17_13585, tal (C4F17_13645).
- D-Fructose 6-phosphate <=> D-Fructose 1,6-bisphosphate. D-Fructose 1,6-bisphosphate + H2O <=> D-Fructose 6-phosphate + Orthophosphate (R00762, EC 3.1.3.11). Catalysed by fructose-1,6-bisphosphatase I: C4F17_26410.
- D-Fructose 6-phosphate <=> D-Fructose 1,6-bisphosphate. Diphosphate + D-Fructose 6-phosphate <=> Orthophosphate + D-Fructose 1,6-bisphosphate (R00764, EC 2.7.1.90). Catalysed by ATP-dependent phosphofructokinase / diphosphate-dependent phosphofructokinase: C4F17_16485.
- D-Mannose 1-phosphate <=> NDP-D-mannose (R11429). Catalysed by NDP-mannose synthase: C4F17_15440.
- L-2-Aminoadipate <=> 2-Oxoadipate. L-2-Aminoadipate + 2-Oxoglutarate <=> 2-Oxoadipate + L-Glutamate (R01939, EC 2.6.1.39). Catalysed by 2-aminoadipate transaminase: C4F17_06755, C4F17_15500.
- 2-Oxoadipate <=> Glutaryl-CoA. 2-Oxoadipate + CoA + NAD+ <=> Glutaryl-CoA + CO2 + NADH + H+ (R01933, EC 1.2.1.-). Catalysed by dihydrolipoyl dehydrogenase: lpdA; 2-oxoglutarate dehydrogenase E2 component (dihydrolipoamide succinyltransferase): C4F17_02970.
- Glutaryl-CoA <=> Crotonoyl-CoA. Glutaryl-CoA + Electron-transferring flavoprotein <=> Crotonoyl-CoA + Reduced electron-transferring flavoprotein + CO2 (R02488, EC 1.3.8.6). Catalysed by glutaryl-CoA dehydrogenase: C4F17_18445.
- Indole <=> L-Tryptophan. L-Serine + Indole <=> L-Tryptophan + H2O (R00674, EC 4.2.1.20). Catalysed by tryptophan synthase alpha chain: C4F17_11345; tryptophan synthase beta chain: trpB.
- S-Adenosyl-L-methionine <=> S-Adenosylmethioninamine. S-Adenosyl-L-methionine + H+ <=> S-Adenosylmethioninamine + CO2 (R00178, EC 4.1.1.50). Catalysed by S-adenosylmethionine decarboxylase: speD (C4F17_19315).
- Shikimate <=> 3-Dehydroshikimate. Shikimate + PQQ <=> 3-Dehydroshikimate + PQQH2 (R02415, EC 1.1.5.8). Catalysed by quinate dehydrogenase (quinone): C4F17_14355.
- L-Arginine <=> Urea + L-Ornithine. L-Arginine + H2O <=> L-Ornithine + Urea (R00551, EC 3.5.3.1). Catalysed by arginase: rocF (C4F17_21990).
- Urea-1-carboxylate <=> CO2. Urea-1-carboxylate + H2O <=> 2 CO2 + 2 Ammonia (R00005, EC 3.5.1.54). Catalysed by allophanate hydrolase: atzF (C4F17_17475).
- L-Arginine <=> Agmatine. L-Arginine <=> Agmatine + CO2 (R00566, EC 4.1.1.19). Catalysed by arginine decarboxylase: C4F17_05895.
- Propanoyl-CoA <=> (S)-Methylmalonyl-CoA. ATP + Propanoyl-CoA + HCO3- <=> ADP + Orthophosphate + (S)-Methylmalonyl-CoA (R01859, EC 6.4.1.3). Catalysed by propionyl-CoA carboxylase alpha subunit: accC (C4F17_02765); propionyl-CoA carboxylase beta subunit: C4F17_02760; acetyl-CoA/propionyl-CoA/long-chain acyl-CoA carboxylase, biotin carboxylase, biotin carboxyl carrier protein: C4F17_20360.
- Prephenate <=> 3-(4-Hydroxyphenyl)pyruvate. Prephenate + NAD+ <=> 3-(4-Hydroxyphenyl)pyruvate + CO2 + NADH + H+ (R01728, EC 1.3.1.12). Catalysed by prephenate dehydrogenase: C4F17_10365.
- Isocitrate <=> 2-Oxoglutarate. Isocitrate + NAD+ <=> 2-Oxoglutarate + CO2 + NADH + H+ (R00709, EC 1.1.1.41). Catalysed by isocitrate dehydrogenase (NAD+): C4F17_25185.
- Isocitrate <=> Oxalosuccinate. Isocitrate + NADP+ <=> Oxalosuccinate + NADPH + H+ (R01899, EC 1.1.1.42). Catalysed by isocitrate dehydrogenase: C4F17_06370, C4F17_11795.
- Oxalosuccinate <=> 2-Oxoglutarate. Oxalosuccinate <=> 2-Oxoglutarate + CO2 (R00268, EC 1.1.1.42). Catalysed by isocitrate dehydrogenase: C4F17_06370, C4F17_11795.
- (S)-Malate <=> Fumarate. (S)-Malate <=> Fumarate + H2O (R01082, EC 4.2.1.2). Catalysed by fumarate hydratase, class I: C4F17_07050; fumarate hydratase, class II: fumC (C4F17_07030).
- D-Glucose 1-phosphate <=> alpha-D-Glucose 6-phosphate (R00959, EC 5.4.2.2). Catalysed by phosphoglucomutase: C4F17_04420.
- alpha-D-Glucose 6-phosphate <=> beta-D-Glucose 6-phosphate (R02739, EC 5.1.3.15, 5.3.1.9). Catalysed by glucose-6-phosphate 1-epimerase: C4F17_13200; glucose-6-phosphate isomerase: C4F17_13640.
- beta-D-Glucose 6-phosphate <=> D-Glucono-1,5-lactone 6-phosphate. beta-D-Glucose 6-phosphate + NADP+ <=> D-Glucono-1,5-lactone 6-phosphate + NADPH + H+ (R02736, EC 1.1.1.363, 1.1.1.49). Catalysed by glucose-6-phosphate 1-dehydrogenase: zwf (C4F17_13675).
- D-Glucono-1,5-lactone 6-phosphate <=> 6-Phospho-D-gluconate. D-Glucono-1,5-lactone 6-phosphate + H2O <=> 6-Phospho-D-gluconate (R02035, EC 3.1.1.31). Catalysed by 6-phosphogluconolactonase: C4F17_13035.
- 6-Phospho-D-gluconate <=> D-Ribulose 5-phosphate. 6-Phospho-D-gluconate + NADP+ <=> D-Ribulose 5-phosphate + CO2 + NADPH + H+ (R01528, EC 1.1.1.44). Catalysed by 6-phosphogluconate dehydrogenase: C4F17_27520.
- 6-Phospho-D-gluconate <=> D-Ribulose 5-phosphate. 6-Phospho-D-gluconate + NAD+ <=> D-Ribulose 5-phosphate + CO2 + NADH + H+ (R10221, EC 1.1.1.343). Catalysed by 6-phosphogluconate dehydrogenase: C4F17_27520.
- beta-D-Glucose 6-phosphate <=> D-Glucono-1,5-lactone 6-phosphate. beta-D-Glucose 6-phosphate + NAD+ <=> D-Glucono-1,5-lactone 6-phosphate + NADH + H+ (R10907, EC 1.1.1.363). Catalysed by glucose-6-phosphate 1-dehydrogenase: zwf.
- alpha-D-Glucose 6-phosphate <=> beta-D-Fructose 6-phosphate (R02740, EC 5.3.1.9). Catalysed by glucose-6-phosphate isomerase: C4F17_13640.
- alpha-D-Glucose 6-phosphate <=> D-Fructose 6-phosphate (R13199, EC 5.3.1.9). Catalysed by glucose-6-phosphate isomerase: C4F17_13640.
- D-Glucose 1-phosphate <=> D-Glucose 6-phosphate (R08639, EC 5.4.2.2). Catalysed by phosphoglucomutase: C4F17_04420.
- D-Glucose 6-phosphate <=> D-Glucose. ATP + D-Glucose <=> ADP + D-Glucose 6-phosphate (R00299, EC 2.7.1.2). Catalysed by glucokinase: C4F17_14240.
- D-Glucono-1,5-lactone <=> D-Gluconic acid. D-Glucono-1,5-lactone + H2O <=> D-Gluconic acid (R01519, EC 3.1.1.17). Catalysed by gluconolactonase: C4F17_15285, C4F17_31795.
- D-Gluconic acid <=> 6-Phospho-D-gluconate. ATP + D-Gluconic acid <=> ADP + 6-Phospho-D-gluconate (R01737, EC 2.7.1.12). Catalysed by gluconokinase: C4F17_25885, C4F17_30505.
- D-Glucose 6-phosphate <=> D-Fructose 6-phosphate (R00771, EC 5.3.1.9). Catalysed by glucose-6-phosphate isomerase: C4F17_13640.
- 1D-myo-Inositol 3-phosphate <=> myo-Inositol. 1D-myo-Inositol 3-phosphate + H2O <=> myo-Inositol + Orthophosphate (R01187, EC 3.1.3.25). Catalysed by myo-inositol-1(or 4)-monophosphatase: C4F17_09145.
- Starch <=> D-Glucose 1-phosphate. Starch + Orthophosphate <=> Amylose + D-Glucose 1-phosphate (R02111, EC 2.4.1.1). Catalysed by glycogen phosphorylase: C4F17_16600; 4-alpha-glucanotransferase: C4F17_02170.
- Starch <=> Maltose + Dextrin. Starch <=> Dextrin + Maltose (R02112, EC 3.2.1.1). Catalysed by maltose alpha-D-glucosyltransferase / alpha-amylase: treS (C4F17_02150).
- Maltodextrin <=> Maltose. Maltodextrin + H2O <=> Maltose (R11262, EC 3.2.1.1). Catalysed by maltose alpha-D-glucosyltransferase / alpha-amylase: treS.
- Succinate <=> Succinyl-CoA. ATP + Succinate + CoA <=> ADP + Orthophosphate + Succinyl-CoA (R00405, EC 6.2.1.5). Catalysed by succinyl-CoA synthetase alpha subunit: C4F17_19680; succinyl-CoA synthetase beta subunit: C4F17_19675.
- Succinate <=> Fumarate. Quinone + Succinate <=> Hydroquinone + Fumarate (R02164, EC 1.3.5.1). Catalysed by succinate dehydrogenase flavoprotein subunit: C4F17_11280; succinate dehydrogenase iron-sulfur subunit: sdhB (C4F17_11285); succinate dehydrogenase cytochrome b subunit: sdhC (C4F17_11270); succinate dehydrogenase membrane anchor subunit: sdhD (C4F17_11275).
- L-Threonine <=> Glycine. L-Threonine <=> Glycine + Acetaldehyde (R00751, EC 4.1.2.48). Catalysed by threonine aldolase: C4F17_15860.
- L-Threonine <=> 2-Oxobutanoate. L-Threonine <=> 2-Oxobutanoate + Ammonia (R00996, EC 4.3.1.19). Catalysed by threonine dehydratase: C4F17_05275, ilvA, C4F17_15535, C4F17_18105, C4F17_25545.
- beta-Citronellol <=> (R)-(+)-Citronellal. beta-Citronellol + NAD+ <=> (R)-(+)-Citronellal + NADH + H+ (R10125, EC 1.1.1.-). Catalysed by citronellol/citronellal dehydrogenase: C4F17_17125.
- Penicillin <=> Penicilloic acid. Penicillin + H2O <=> Penicilloic acid (R06363, EC 3.5.2.6). Catalysed by beta-lactamase class A: C4F17_08285.
- Fe-coproporphyrin III <=> Coproporphyrin III. Fe-coproporphyrin III + 2 H+ <=> Coproporphyrin III + Fe2+ (R11329, EC 4.99.1.9). Catalysed by protoporphyrin/coproporphyrin ferrochelatase: C4F17_07410.
- Aminofructose 6-phosphate <=> Iminoerythrose 4-phosphate. Aminofructose 6-phosphate + D-Ribose 5-phosphate <=> Iminoerythrose 4-phosphate + Sedoheptulose 7-phosphate (R06590, EC 2.2.1.1). Catalysed by transketolase: C4F17_15395, C4F17_15400, C4F17_19320.
- AMP <=> ADP. ATP + AMP <=> 2 ADP (R00127, EC 2.7.4.3). Catalysed by adenylate kinase: C4F17_06425.
- IMP <=> 1-(5'-Phosphoribosyl)-5-formamido-4-imidazolecarboxamide. IMP + H2O <=> 1-(5'-Phosphoribosyl)-5-formamido-4-imidazolecarboxamide (R01127, EC 3.5.4.10). Catalysed by phosphoribosylaminoimidazolecarboxamide formyltransferase / IMP cyclohydrolase: purH (C4F17_23065).
- IMP <=> Xanthosine 5'-phosphate. IMP + NAD+ + H2O <=> Xanthosine 5'-phosphate + NADH + H+ (R01130, EC 1.1.1.205). Catalysed by IMP dehydrogenase: C4F17_05780.
- Xanthosine 5'-phosphate <=> Xanthosine. Xanthosine 5'-phosphate + H2O <=> Xanthosine + Orthophosphate (R02719, EC 3.1.3.5). Catalysed by 5'-nucleotidase: C4F17_10170, C4F17_13805, C4F17_31450; 5'/3'-nucleotidase: C4F17_00410.
- Xanthosine <=> Xanthine. Xanthosine + Orthophosphate <=> Xanthine + alpha-D-Ribose 1-phosphate (R02297, EC 2.4.2.1). Catalysed by purine/pyrimidine-nucleoside phosphorylase: C4F17_26525.
- L-Asparagine <=> L-Aspartate. L-Asparagine + H2O <=> L-Aspartate + Ammonia (R00485, EC 3.5.1.1, 3.5.1.38). Catalysed by L-asparaginase: C4F17_06430; glutamin-(asparagin-)ase: C4F17_22310; L-asparaginase / beta-aspartyl-peptidase: C4F17_04025.
- Sulfate <=> Adenylyl sulfate. ATP + Sulfate <=> Diphosphate + Adenylyl sulfate (R00529, EC 2.7.7.4). Catalysed by sulfate adenylyltransferase subunit 1: C4F17_03965; sulfate adenylyltransferase subunit 2: C4F17_03970.
- N-Acetylornithine <=> L-Ornithine. N-Acetylornithine + H2O <=> Acetate + L-Ornithine (R00669, EC 3.5.1.16). Catalysed by acetylornithine deacetylase: argE (C4F17_17095).
- Ethanol <=> Acetaldehyde. Ethanol + NAD+ <=> Acetaldehyde + NADH + H+ (R00754, EC 1.1.1.1). Catalysed by S-(hydroxymethyl)glutathione dehydrogenase / alcohol dehydrogenase: C4F17_27585; alcohol dehydrogenase, propanol-preferring: C4F17_32300, C4F17_32305.
- 5-Phosphoribosylamine <=> 5-Phospho-alpha-D-ribose 1-diphosphate. 5-Phosphoribosylamine + Diphosphate + L-Glutamate <=> L-Glutamine + 5-Phospho-alpha-D-ribose 1-diphosphate + H2O (R01072, EC 2.4.2.14). Catalysed by amidophosphoribosyltransferase: C4F17_26555.
- L-Leucine <=> 4-Methyl-2-oxopentanoate. L-Leucine + 2-Oxoglutarate <=> 4-Methyl-2-oxopentanoate + L-Glutamate (R01090, EC 2.6.1.42). Catalysed by branched-chain amino acid aminotransferase: C4F17_17530.
- Butanoyl-CoA <=> Crotonoyl-CoA. Butanoyl-CoA + NAD+ <=> Crotonoyl-CoA + NADH + H+ (R01171, EC 1.3.1.44). Catalysed by enoyl-[acyl-carrier protein] reductase / trans-2-enoyl-CoA reductase (NAD+): C4F17_25505.
- Butanoyl-CoA <=> Crotonoyl-CoA. Butanoyl-CoA + FAD <=> FADH2 + Crotonoyl-CoA (R01175, EC 1.3.8.1, 1.3.8.7). Catalysed by butyryl-CoA dehydrogenase: C4F17_22410; acyl-CoA dehydrogenase: C4F17_06475, C4F17_11995, C4F17_17135, C4F17_22535, C4F17_24560, C4F17_30815.
- Phenyllactate <=> Phenylpyruvate. Phenyllactate + NAD+ <=> Phenylpyruvate + NADH + H+ (R01370, EC 1.1.1.237). Catalysed by hydroxycarboxylate dehydrogenase B: C4F17_15290.
- Phenyllactate <=> Phenylpyruvate. Phenyllactate + NADP+ <=> Phenylpyruvate + NADPH + H+ (R01371, EC 1.1.1.237). Catalysed by hydroxycarboxylate dehydrogenase B: C4F17_15290.
- alpha-D-Glucose <=> beta-D-Glucose (R01602, EC 5.1.3.3). Catalysed by aldose 1-epimerase: C4F17_13995.
- beta-D-Glucose <=> beta-D-Glucose 6-phosphate. ATP + beta-D-Glucose <=> ADP + beta-D-Glucose 6-phosphate (R01600, EC 2.7.1.2). Catalysed by glucokinase: C4F17_14240.
- Apo-[acyl-carrier protein] <=> Acyl-carrier protein. CoA + Apo-[acyl-carrier protein] <=> Adenosine 3',5'-bisphosphate + Acyl-carrier protein (R01625, EC 2.7.8.7). Catalysed by holo-[acyl-carrier protein] synthase: C4F17_11385.
- alpha-D-Glucose <=> alpha-D-Glucose 6-phosphate. ATP + alpha-D-Glucose <=> ADP + alpha-D-Glucose 6-phosphate (R01786, EC 2.7.1.2). Catalysed by glucokinase: C4F17_14240.
- (S)-3-Hydroxybutanoyl-CoA <=> Acetoacetyl-CoA. (S)-3-Hydroxybutanoyl-CoA + NAD+ <=> Acetoacetyl-CoA + NADH + H+ (R01975, EC 1.1.1.35). Catalysed by 3-hydroxyacyl-CoA dehydrogenase / enoyl-CoA hydratase / 3-hydroxybutyryl-CoA epimerase: C4F17_30850.
- N-Acetylornithine <=> N-Acetyl-L-glutamate 5-semialdehyde. N-Acetylornithine + 2-Oxoglutarate <=> N-Acetyl-L-glutamate 5-semialdehyde + L-Glutamate (R02283, EC 2.6.1.11). Catalysed by acetylornithine/N-succinyldiaminopimelate aminotransferase: C4F17_11135.
- Prunasin <=> Mandelonitrile. Prunasin + H2O <=> Mandelonitrile + D-Glucose (R02558, EC 3.2.1.21). Catalysed by beta-glucosidase: C4F17_07840.
- Long-chain alcohol <=> Wax ester. Long-chain acyl-CoA + Long-chain alcohol <=> CoA + Wax ester (R13459, EC 2.3.1.75). Catalysed by wax synthase / diacylglycerol O-acyltransferase: C4F17_22000.
- Prunasin <=> Amygdalin. Prunasin + D-Glucose <=> Amygdalin + H2O (R02985, EC 3.2.1.21). Catalysed by beta-glucosidase: C4F17_07840.
- (S)-3-Hydroxybutanoyl-CoA <=> Crotonoyl-CoA. (S)-3-Hydroxybutanoyl-CoA <=> Crotonoyl-CoA + H2O (R03026, EC 4.2.1.150, 4.2.1.17). Catalysed by enoyl-CoA hydratase: C4F17_22965; short-chain-enoyl-CoA hydratase: C4F17_14135; 3-hydroxyacyl-CoA dehydrogenase / enoyl-CoA hydratase / 3-hydroxybutyryl-CoA epimerase: C4F17_30850.
- (S)-2-Methylbutanoyl-CoA <=> 2-Methylbut-2-enoyl-CoA. (S)-2-Methylbutanoyl-CoA + Acceptor <=> 2-Methylbut-2-enoyl-CoA + Reduced acceptor (R03172, EC 1.3.8.1, 1.3.8.7). Catalysed by butyryl-CoA dehydrogenase: C4F17_22410; acyl-CoA dehydrogenase: C4F17_06475, C4F17_11995, C4F17_17135, C4F17_22535, C4F17_24560, C4F17_30815.
- (R)-3-(4-Hydroxyphenyl)lactate <=> 3-(4-Hydroxyphenyl)pyruvate. (R)-3-(4-Hydroxyphenyl)lactate + NAD+ <=> 3-(4-Hydroxyphenyl)pyruvate + NADH + H+ (R03337, EC 1.1.1.237). Catalysed by hydroxycarboxylate dehydrogenase B: C4F17_15290.
- (R)-3-(4-Hydroxyphenyl)lactate <=> 3-(4-Hydroxyphenyl)pyruvate. (R)-3-(4-Hydroxyphenyl)lactate + NADP+ <=> 3-(4-Hydroxyphenyl)pyruvate + NADPH + H+ (R03339, EC 1.1.1.237). Catalysed by hydroxycarboxylate dehydrogenase B: C4F17_15290.
- 5-Phosphoribosylamine <=> 5'-Phosphoribosylglycinamide. ATP + 5-Phosphoribosylamine + Glycine <=> ADP + Orthophosphate + 5'-Phosphoribosylglycinamide (R04144, EC 6.3.4.13). Catalysed by phosphoribosylamine---glycine ligase: C4F17_06175.
- 5'-Phosphoribosylglycinamide <=> 5'-Phosphoribosyl-N-formylglycinamide. 10-Formyltetrahydrofolate + 5'-Phosphoribosylglycinamide <=> Tetrahydrofolate + 5'-Phosphoribosyl-N-formylglycinamide (R04325, EC 2.1.2.2). Catalysed by phosphoribosylglycinamide formyltransferase 1: C4F17_12595.
- 5'-Phosphoribosyl-N-formylglycinamide <=> 2-(Formamido)-N1-(5'-phosphoribosyl)acetamidine. ATP + 5'-Phosphoribosyl-N-formylglycinamide + L-Glutamine + H2O <=> ADP + Orthophosphate + 2-(Formamido)-N1-(5'-phosphoribosyl)acetamidine + L-Glutamate (R04463, EC 6.3.5.3). Catalysed by phosphoribosylformylglycinamidine synthase: C4F17_04495.
- 2-(Formamido)-N1-(5'-phosphoribosyl)acetamidine <=> Aminoimidazole ribotide. ATP + 2-(Formamido)-N1-(5'-phosphoribosyl)acetamidine <=> ADP + Orthophosphate + Aminoimidazole ribotide (R04208, EC 6.3.3.1). Catalysed by phosphoribosylformylglycinamidine cyclo-ligase: C4F17_11075.
- Aminoimidazole ribotide <=> 5-Carboxyamino-1-(5-phospho-D-ribosyl)imidazole. ATP + Aminoimidazole ribotide + HCO3- <=> ADP + Orthophosphate + 5-Carboxyamino-1-(5-phospho-D-ribosyl)imidazole (R07404, EC 6.3.4.18). Catalysed by 5-(carboxyamino)imidazole ribonucleotide synthase: C4F17_20200.
- 5-Carboxyamino-1-(5-phospho-D-ribosyl)imidazole <=> 1-(5-Phospho-D-ribosyl)-5-amino-4-imidazolecarboxylate (R07405, EC 5.4.99.18). Catalysed by 5-(carboxyamino)imidazole ribonucleotide mutase: purE (C4F17_20195).
- 1-(5-Phospho-D-ribosyl)-5-amino-4-imidazolecarboxylate <=> 1-(5'-Phosphoribosyl)-5-amino-4-(N-succinocarboxamide)-imidazole. ATP + 1-(5-Phospho-D-ribosyl)-5-amino-4-imidazolecarboxylate + L-Aspartate <=> ADP + Orthophosphate + 1-(5'-Phosphoribosyl)-5-amino-4-(N-succinocarboxamide)-imidazole (R04591, EC 6.3.2.6). Catalysed by phosphoribosylaminoimidazole-succinocarboxamide synthase: C4F17_20180.
- 1-(5'-Phosphoribosyl)-5-amino-4-(N-succinocarboxamide)-imidazole <=> 1-(5'-Phosphoribosyl)-5-amino-4-imidazolecarboxamide. 1-(5'-Phosphoribosyl)-5-amino-4-(N-succinocarboxamide)-imidazole <=> Fumarate + 1-(5'-Phosphoribosyl)-5-amino-4-imidazolecarboxamide (R04559, EC 4.3.2.2). Catalysed by adenylosuccinate lyase: C4F17_19825.
- 1-(5'-Phosphoribosyl)-5-amino-4-imidazolecarboxamide <=> 1-(5'-Phosphoribosyl)-5-formamido-4-imidazolecarboxamide. 10-Formyltetrahydrofolate + 1-(5'-Phosphoribosyl)-5-amino-4-imidazolecarboxamide <=> Tetrahydrofolate + 1-(5'-Phosphoribosyl)-5-formamido-4-imidazolecarboxamide (R04560, EC 2.1.2.3). Catalysed by phosphoribosylaminoimidazolecarboxamide formyltransferase / IMP cyclohydrolase: purH.
- 5'-Phosphoribosylglycinamide <=> 5'-Phosphoribosyl-N-formylglycinamide. Formate + ATP + 5'-Phosphoribosylglycinamide <=> ADP + Orthophosphate + 5'-Phosphoribosyl-N-formylglycinamide (R06974, EC 6.3.1.21). Catalysed by phosphoribosylglycinamide formyltransferase 2: C4F17_21170.
- (2S,3S)-3-Hydroxy-2-methylbutanoyl-CoA <=> 2-Methylacetoacetyl-CoA. (2S,3S)-3-Hydroxy-2-methylbutanoyl-CoA + NAD+ <=> 2-Methylacetoacetyl-CoA + NADH + H+ (R04203, EC 1.1.1.35). Catalysed by 3-hydroxyacyl-CoA dehydrogenase / enoyl-CoA hydratase / 3-hydroxybutyryl-CoA epimerase: C4F17_30850.
- (2S,3S)-3-Hydroxy-2-methylbutanoyl-CoA <=> 2-Methylbut-2-enoyl-CoA. (2S,3S)-3-Hydroxy-2-methylbutanoyl-CoA <=> 2-Methylbut-2-enoyl-CoA + H2O (R04204, EC 4.2.1.17). Catalysed by enoyl-CoA hydratase: C4F17_22965; 3-hydroxyacyl-CoA dehydrogenase / enoyl-CoA hydratase / 3-hydroxybutyryl-CoA epimerase: C4F17_30850.
- 2-Octaprenyl-6-methoxy-1,4-benzoquinone <=> 2-Octaprenyl-3-methyl-6-methoxy-1,4-benzoquinone. 2-Octaprenyl-6-methoxy-1,4-benzoquinone + S-Adenosyl-L-methionine <=> 2-Octaprenyl-3-methyl-6-methoxy-1,4-benzoquinone + S-Adenosyl-L-homocysteine (R04990). Catalysed by demethylmenaquinone methyltransferase / 2-methoxy-6-polyprenyl-1,4-benzoquinol methylase: C4F17_06185, C4F17_24960.
- 2-Octaprenyl-3-methyl-5-hydroxy-6-methoxy-1,4-benzoquinone <=> Ubiquinone-8. 2-Octaprenyl-3-methyl-5-hydroxy-6-methoxy-1,4-benzoquinone + S-Adenosyl-L-methionine <=> Ubiquinone-8 + S-Adenosyl-L-homocysteine (R05614, EC 2.1.1.64). Catalysed by 2-polyprenyl-6-hydroxyphenyl methylase / 3-demethylubiquinone-9 3-methyltransferase: C4F17_10335.
- Very-long-chain acyl-CoA <=> Very-long-chain alpha-carboxyacyl-CoA. ATP + Very-long-chain acyl-CoA + HCO3- <=> ADP + Orthophosphate + Very-long-chain alpha-carboxyacyl-CoA (R13256, EC 6.4.1.-). Catalysed by acetyl-CoA/propionyl-CoA/long-chain acyl-CoA carboxylase, biotin carboxylase, biotin carboxyl carrier protein: C4F17_20360.
- UDP-glucose <=> D-Glucose 1-phosphate. UTP + D-Glucose 1-phosphate <=> Diphosphate + UDP-glucose (R00289, EC 2.7.7.9). Catalysed by UTP--glucose-1-phosphate uridylyltransferase: galU (C4F17_12065).
- D-Fructose <=> D-Fructose 6-phosphate. ATP + D-Fructose <=> ADP + D-Fructose 6-phosphate (R00760, EC 2.7.1.4). Catalysed by fructokinase: C4F17_13580.
- Sucrose <=> D-Fructose. Sucrose + H2O <=> D-Fructose + D-Glucose (R00801, EC 3.2.1.20). Catalysed by alpha-glucosidase: C4F17_16575.
- UDP-glucose <=> alpha,alpha'-Trehalose 6-phosphate. UDP-glucose + alpha-D-Glucose 6-phosphate <=> UDP + alpha,alpha'-Trehalose 6-phosphate (R02737, EC 2.4.1.15). Catalysed by trehalose 6-phosphate synthase: otsA (C4F17_14225).
- alpha,alpha'-Trehalose 6-phosphate <=> alpha,alpha-Trehalose. alpha,alpha'-Trehalose 6-phosphate + H2O <=> alpha,alpha-Trehalose + Orthophosphate (R02778, EC 3.1.3.12). Catalysed by trehalose 6-phosphate phosphatase: otsB (C4F17_14215).
- Prephytoene diphosphate <=> all-trans-Phytoene + Diphosphate (R07270, EC 2.5.1.32). Catalysed by 15-cis-phytoene synthase: hpnD.
- Enzyme N6-(dihydrolipoyl)lysine + NAD+ <=> Enzyme N6-(lipoyl)lysine + NADH + H+ (R07618, EC 1.8.1.4). Catalysed by dihydrolipoyl dehydrogenase: lpdA.

## Other genes on the map
- C4F17_11475: phosphate acyltransferase PlsX [K03621; EC 2.3.1.274]
- C4F17_27670: ornithine monooxygenase [K10531; EC 1.14.13.195, 1.14.13.196]

## Modules complete in this genome
- Valine/isoleucine biosynthesis, pyruvate => valine / 2-oxobutanoate => isoleucine (M00019)
- Cysteine biosynthesis, serine => cysteine (M00021)
- Shikimate pathway, phosphoenolpyruvate + erythrose-4P => chorismate (M00022)
- Tryptophan biosynthesis, chorismate => tryptophan (M00023)
- Phenylalanine biosynthesis, chorismate => phenylpyruvate => phenylalanine (M00024)
- Riboflavin biosynthesis, plants and bacteria, GTP => riboflavin/FMN/FAD (M00125)
- Histidine biosynthesis, PRPP => histidine (M00026)
- Glyoxylate cycle (M00012)
- Threonine biosynthesis, aspartate => homoserine => threonine (M00018)
- Heme biosynthesis, plants and bacteria, glutamate => heme (M00121)
- Trehalose biosynthesis, D-glucose-1P => trehalose (M00565)
- Leucine biosynthesis, 2-oxoisovalerate => 2-oxoisocaproate (M00432)
- dTDP-L-Rha biosynthesis, Glc-1P => dTDP-L-Rha (M00793)

## Related pathways
- Glycolysis / Gluconeogenesis; Citrate cycle (TCA cycle); Pentose phosphate pathway; Ascorbate and aldarate metabolism; Steroid biosynthesis; Ubiquinone and other terpenoid-quinone biosynthesis; Arginine biosynthesis; Purine metabolism; Alanine, aspartate and glutamate metabolism; Glycine, serine and threonine metabolism; Monobactam biosynthesis; Cysteine and methionine metabolism; Valine, leucine and isoleucine degradation; Valine, leucine and isoleucine biosynthesis; Lysine biosynthesis; Carbapenem biosynthesis; Histidine metabolism; Tryptophan metabolism; Phenylalanine, tyrosine and tryptophan biosynthesis; Novobiocin biosynthesis; Phenazine biosynthesis; Phosphonate and phosphinate metabolism; Cyanoamino acid metabolism; Starch and sucrose metabolism; Streptomycin biosynthesis; Polyketide sugar unit biosynthesis; Acarbose and validamycin biosynthesis; Glycerophospholipid metabolism; alpha-Linolenic acid metabolism; Glyoxylate and dicarboxylate metabolism; Butanoate metabolism; Riboflavin metabolism; Pantothenate and CoA biosynthesis; Porphyrin metabolism; Terpenoid backbone biosynthesis; Carotenoid biosynthesis; Biosynthesis of various plant secondary metabolites
